EMBL GEMs Kingella denitrificans ATCC 33394: Glycerophospholipid metabolism
Organism: Kingella denitrificans ATCC 33394
165 reactions and 20 genes.
The model file names no subsystems; reactions are grouped by the subsystem or pathway that their identifiers have in BiGG, VMH, KEGG or MetaCyc, so a group may be only a fragment of its pathway.

- 2-Acyl-sn-glycero-3-phosphoethanolamine (n-C12:0) + ATP + Dodecanoate (n-C12:0) → AMP + Phosphatidylethanolamine (didodecanoyl, n-C12:0) + Diphosphate in the cytosol. 2-acyl-glycerophospho-ethanolamine acyltransferase (n-C12:0), encoded by I6I17_RS05340 or I6I17_RS04655.
- 2-Acyl-sn-glycero-3-phosphoethanolamine (n-C14:0) + ATP + Tetradecanoate (n-C14:0) → AMP + Phosphatidylethanolamine (ditetradecanoyl, n-C14:0) + Diphosphate in the cytosol. 2-acyl-glycerophospho-ethanolamine acyltransferase (n-C14:0), encoded by I6I17_RS05340 or I6I17_RS04655.
- 2-Acyl-sn-glycero-3-phosphoethanolamine (n-C14:1) + ATP + Tetradecenoate (n-C14:1) → AMP + Phosphatidylethanolamine (ditetradec-7-enoyl, n-C14:1) + Diphosphate in the cytosol. 2-acyl-glycerophospho-ethanolamine acyltransferase (n-C14:1), encoded by I6I17_RS05340 or I6I17_RS04655.
- 2-Acyl-sn-glycero-3-phosphoethanolamine (n-C16:0) + ATP + Hexadecanoate (n-C16:0) → AMP + Phosphatidylethanolamine (dihexadecanoyl, n-C16:0) + Diphosphate in the cytosol. 2-acyl-glycerophospho-ethanolamine acyltransferase (n-C16:0) (EC 2.3.1.40), encoded by I6I17_RS05340 or I6I17_RS04655.
- 2-Acyl-sn-glycero-3-phosphoethanolamine (n-C16:1) + ATP + Hexadecenoate (n-C16:1) → AMP + Phosphatidylethanolamine (dihexadec-9enoyl, n-C16:1) + Diphosphate in the cytosol. 2-acyl-glycerophospho-ethanolamine acyltransferase (n-C16:1), encoded by I6I17_RS05340 or I6I17_RS04655.
- 2-Acyl-sn-glycero-3-phosphoethanolamine (n-C18:0) + ATP + Octadecanoate (n-C18:0) → AMP + Phosphatidylethanolamine (dioctadecanoyl, n-C18:0) + Diphosphate in the cytosol. 2-acyl-glycerophospho-ethanolamine acyltransferase (n-C18:0) (EC 2.3.1.40), encoded by I6I17_RS05340 or I6I17_RS04655.
- 2-Acyl-sn-glycero-3-phosphoethanolamine (n-C18:1) + ATP + Octadecenoate (n-C18:1) → AMP + Phosphatidylethanolamine (dioctadec-11-enoyl, n-C18:1) + Diphosphate in the cytosol. 2-acyl-glycerophospho-ethanolamine acyltransferase (n-C18:1), encoded by I6I17_RS05340 or I6I17_RS04655.
- 2-Acyl-sn-glycero-3-phosphoglycerol (n-C12:0) + ATP + Dodecanoate (n-C12:0) → AMP + Phosphatidylglycerol (didodecanoyl, n-C12:0) + Diphosphate in the cytosol. 2-acyl-glycerophospho-glycerol acyltransferase (n-C12:0), encoded by I6I17_RS05340 or I6I17_RS04655.
- 2-Acyl-sn-glycero-3-phosphoglycerol (n-C14:0) + ATP + Tetradecanoate (n-C14:0) → AMP + Phosphatidylglycerol (ditetradecanoyl, n-C14:0) + Diphosphate in the cytosol. 2-acyl-glycerophospho-glycerol acyltransferase (n-C14:0), encoded by I6I17_RS05340 or I6I17_RS04655.
- 2-Acyl-sn-glycero-3-phosphoglycerol (n-C14:1) + ATP + Tetradecenoate (n-C14:1) → AMP + Phosphatidylglycerol (ditetradec-7-enoyl, n-C14:1) + Diphosphate in the cytosol. 2-acyl-glycerophospho-glycerol acyltransferase (n-C14:1), encoded by I6I17_RS05340 or I6I17_RS04655.
- 2-Acyl-sn-glycero-3-phosphoglycerol (n-C16:0) + ATP + Hexadecanoate (n-C16:0) → AMP + Phosphatidylglycerol (dihexadecanoyl, n-C16:0) + Diphosphate in the cytosol. 2-acyl-glycerophospho-glycerol acyltransferase (n-C16:0), encoded by I6I17_RS05340 or I6I17_RS04655.
- 2-Acyl-sn-glycero-3-phosphoglycerol (n-C16:1) + ATP + Hexadecenoate (n-C16:1) → AMP + Phosphatidylglycerol (dihexadec-9-enoyl, n-C16:1) + Diphosphate in the cytosol. 2-acyl-glycerophospho-glycerol acyltransferase (n-C16:1), encoded by I6I17_RS05340 or I6I17_RS04655.
- 2-Acyl-sn-glycero-3-phosphoglycerol (n-C18:0) + ATP + Octadecanoate (n-C18:0) → AMP + Phosphatidylglycerol (dioctadecanoyl, n-C18:0) + Diphosphate in the cytosol. 2-acyl-glycerophospho-glycerol acyltransferase (n-C18:0), encoded by I6I17_RS05340 or I6I17_RS04655.
- 2-Acyl-sn-glycero-3-phosphoglycerol (n-C18:1) + ATP + Octadecenoate (n-C18:1) → AMP + Phosphatidylglycerol (dioctadec-11-enoyl, n-C18:1) + Diphosphate in the cytosol. 2-acyl-glycerophospho-glycerol acyltransferase (n-C18:1), encoded by I6I17_RS05340 or I6I17_RS04655.
- Dodecanoyl-ACP (n-C12:0ACP) + H+ + Phosphate → Acyl carrier protein + Dodecanoly-phosphate (n-C12:0) in the cytosol. Acyl-(acyl carrier protein):phosphate acyltransferase (C12:0), encoded by plsX and WP_040564311.1.
- Dodecanoly-phosphate (n-C12:0) + Glycerol 3-phosphate → 1-dodecanoyl-sn-glycerol 3-phosphate + H+ + Phosphate in the cytosol. Acyl-phosphate:glycerol-3-phosphate acyltransferase (C12:0), encoded by plsY.
- 1-dodecanoyl-sn-glycerol 3-phosphate + Dodecanoyl-ACP (n-C12:0ACP) → Acyl carrier protein + 1,2-didodecanoyl-sn-glycerol 3-phosphate in the cytosol. 1-tetradecanoyl-sn-glycerol 3-phosphate O-acyltransferase (n-C12:0) (EC 2.3.1.51), encoded by I6I17_RS03080 or I6I17_RS04230.
- CTP + H+ + 1,2-didodecanoyl-sn-glycerol 3-phosphate → CDP-1,2-didodecanoylglycerol + Diphosphate in the cytosol. CDP-diacylglycerol synthetase (n-C12:0) (EC 2.7.7.41), encoded by I6I17_RS05335 or I6I17_RS00135.
- CDP-1,2-didodecanoylglycerol + Glycerol 3-phosphate → CMP + H+ + Phosphatidylglycerophosphate (didodecanoyl, n-C12:0) in the cytosol. Phosphatidylglycerol synthase (n-C12:0) (EC 2.7.8.5), encoded by pgsA.
- H2O + Phosphatidylglycerophosphate (didodecanoyl, n-C12:0) → Phosphatidylglycerol (didodecanoyl, n-C12:0) + Phosphate in the cytosol. Phosphatidylglycerol phosphate phosphatase (n-C14:0) (EC 3.1.3.27), encoded by I6I17_RS11145.
- CDP-1,2-didodecanoylglycerol + L-Serine → CMP + H+ + Phosphatidylserine (didodecanoyl, n-C12:0) in the cytosol. Phosphatidylserine syntase (n-C12:0) (EC 2.7.8.8), encoded by pssA.
- H+ + Phosphatidylserine (didodecanoyl, n-C12:0) → CO2 + Phosphatidylethanolamine (didodecanoyl, n-C12:0) in the cytosol. Phosphatidylserine decarboxylase (n-C12:0) (EC 4.1.1.65), encoded by asd.
- H2O + 1,2-didodecanoyl-sn-glycerol 3-phosphate → 1,2-Diacyl-sn-glycerol (didodecanoyl, n-C12:0) + Phosphate in the cytosol. Phosphatidate phosphatase (n-C12:0), no gene assigned.
- 1,2-Diacyl-sn-glycerol (didodecanoyl, n-C12:0) + ATP → ADP + H+ + 1,2-didodecanoyl-sn-glycerol 3-phosphate in the cytosol. Diacylglycerol kinase (n-C12:0), encoded by I6I17_RS04160.
- H+ + Myristoyl-ACP (n-C14:0ACP) + Phosphate → Acyl carrier protein + Tetradecanoyl-phosphate (n-C14:0) in the cytosol. Acyl-(acyl carrier protein):phosphate acyltransferase (C14:0), encoded by plsX and WP_040564311.1.
- Glycerol 3-phosphate + Tetradecanoyl-phosphate (n-C14:0) → 1-tetradecanoyl-sn-glycerol 3-phosphate + H+ + Phosphate in the cytosol. Acyl-phosphate:glycerol-3-phosphate acyltransferase (C14:0), encoded by plsY.
- 1-tetradecanoyl-sn-glycerol 3-phosphate + Myristoyl-ACP (n-C14:0ACP) → Acyl carrier protein + 1,2-ditetradecanoyl-sn-glycerol 3-phosphate in the cytosol. 1-tetradecanoyl-sn-glycerol 3-phosphate O-acyltransferase (n-C14:0) (EC 2.3.1.51), encoded by I6I17_RS03080 or I6I17_RS04230.
- CTP + H+ + 1,2-ditetradecanoyl-sn-glycerol 3-phosphate → CDP-1,2-ditetradecanoylglycerol + Diphosphate in the cytosol. CDP-diacylglycerol synthetase (n-C14:0) (EC 2.7.7.41), encoded by I6I17_RS05335.
- CDP-1,2-ditetradecanoylglycerol + Glycerol 3-phosphate → CMP + H+ + Phosphatidylglycerophosphate (ditetradecanoyl, n-C14:0) in the cytosol. Phosphatidylglycerol synthase (n-C14:0), encoded by pgsA.
- H2O + Phosphatidylglycerophosphate (ditetradecanoyl, n-C14:0) → Phosphatidylglycerol (ditetradecanoyl, n-C14:0) + Phosphate in the cytosol. Phosphatidylglycerol phosphate phosphatase (n-C14:0), encoded by I6I17_RS11145.
- CDP-1,2-ditetradecanoylglycerol + L-Serine → CMP + H+ + Phosphatidylserine (ditetradecanoyl, n-C14:0) in the cytosol. Phosphatidylserine syntase (n-C14:0), no gene assigned.
- H+ + Phosphatidylserine (ditetradecanoyl, n-C14:0) → CO2 + Phosphatidylethanolamine (ditetradecanoyl, n-C14:0) in the cytosol. Phosphatidylserine decarboxylase (n-C14:0), encoded by asd.
- H2O + 1,2-ditetradecanoyl-sn-glycerol 3-phosphate → 1,2-Diacyl-sn-glycerol (ditetradecanoyl, n-C14:0) + Phosphate in the cytosol. Phosphatidate phosphatase (n-C14:0), no gene assigned.
- 1,2-Diacyl-sn-glycerol (ditetradecanoyl, n-C14:0) + ATP → ADP + H+ + 1,2-ditetradecanoyl-sn-glycerol 3-phosphate in the cytosol. Diacylglycerol kinase (n-C14:0), encoded by I6I17_RS04160.
- H+ + Phosphate + Cis-tetradec-7-enoyl-[acyl-carrier protein] (n-C14:1) → Acyl carrier protein + Tetradecanoyl-phosphate (n-C14:1) in the cytosol. Acyl-(acyl carrier protein):phosphate acyltransferase (C14:1), encoded by plsX and WP_040564311.1.
- Glycerol 3-phosphate + Tetradecanoyl-phosphate (n-C14:1) → 1-tetradec-7-enoyl-sn-glycerol 3-phosphate + H+ + Phosphate in the cytosol. Acyl-phosphate:glycerol-3-phosphate acyltransferase (C14:1), encoded by plsY.
- 1-tetradec-7-enoyl-sn-glycerol 3-phosphate + Cis-tetradec-7-enoyl-[acyl-carrier protein] (n-C14:1) → Acyl carrier protein + 1,2-ditetradec-7-enoyl-sn-glycerol 3-phosphate in the cytosol. 1-tetradec-7-enoyl-sn-glycerol 3-phosphate O-acyltransferase (n-C14:1) (EC 2.3.1.51), encoded by I6I17_RS03080 or I6I17_RS04230.
- CTP + H+ + 1,2-ditetradec-7-enoyl-sn-glycerol 3-phosphate → CDP-1,2-ditetradec-7-enoylglycerol + Diphosphate in the cytosol. CDP-diacylglycerol synthetase (n-C14:1) (EC 2.7.7.41), encoded by I6I17_RS05335.
- CDP-1,2-ditetradec-7-enoylglycerol + Glycerol 3-phosphate → CMP + H+ + Phosphatidylglycerophosphate (ditetradec-7-enoyl, n-C14:1) in the cytosol. Phosphatidylglycerol synthase (n-C14:1), encoded by pgsA.
- H2O + Phosphatidylglycerophosphate (ditetradec-7-enoyl, n-C14:1) → Phosphatidylglycerol (ditetradec-7-enoyl, n-C14:1) + Phosphate in the cytosol. Phosphatidylglycerol phosphate phosphatase (n-C14:1), encoded by I6I17_RS11145.
- CDP-1,2-ditetradec-7-enoylglycerol + L-Serine → CMP + H+ + Phosphatidylserine (ditetradec-7-enoyl, n-C14:1) in the cytosol. Phosphatidylserine syntase (n-C14:1), no gene assigned.
- H+ + Phosphatidylserine (ditetradec-7-enoyl, n-C14:1) → CO2 + Phosphatidylethanolamine (ditetradec-7-enoyl, n-C14:1) in the cytosol. Phosphatidylserine decarboxylase (n-C14:1), encoded by asd.
- H2O + 1,2-ditetradec-7-enoyl-sn-glycerol 3-phosphate → 1,2-Diacyl-sn-glycerol (ditetradec-7-enoyl, n-C14:1) + Phosphate in the cytosol. Phosphatidate phosphatase (n-C14:1), no gene assigned.
- 1,2-Diacyl-sn-glycerol (ditetradec-7-enoyl, n-C14:1) + ATP → ADP + H+ + 1,2-ditetradec-7-enoyl-sn-glycerol 3-phosphate in the cytosol. Diacylglycerol kinase (n-C14:1), encoded by I6I17_RS04160.
- H+ + Palmitoyl-ACP (n-C16:0ACP) + Phosphate → Acyl carrier protein + Hexadecanoyl-phosphate (n-C16:0) in the cytosol. Acyl-(acyl carrier protein):phosphate acyltransferase (C16:0), encoded by plsX and WP_040564311.1.
- Glycerol 3-phosphate + Hexadecanoyl-phosphate (n-C16:0) → 1-hexadecanoyl-sn-glycerol 3-phosphate + H+ + Phosphate in the cytosol. Acyl-phosphate:glycerol-3-phosphate acyltransferase (C16:0), encoded by plsY.
- 1-hexadecanoyl-sn-glycerol 3-phosphate + Palmitoyl-ACP (n-C16:0ACP) → Acyl carrier protein + 1,2-dihexadecanoyl-sn-glycerol 3-phosphate in the cytosol. 1-hexadecanoyl-sn-glycerol 3-phosphate O-acyltransferase (n-C16:0) (EC 2.3.1.51), encoded by I6I17_RS03080 or I6I17_RS04230.
- CTP + H+ + 1,2-dihexadecanoyl-sn-glycerol 3-phosphate → CDP-1,2-dihexadecanoylglycerol + Diphosphate in the cytosol. CDP-diacylglycerol synthetase (n-C16:0) (EC 2.7.7.41), encoded by I6I17_RS05335 or I6I17_RS00135.
- CDP-1,2-dihexadecanoylglycerol + Myo-Inositol → CMP + H+ + Phosphatidyl 1D myo inositol in the cytosol. CDPPT160, no gene assigned.
- CDP-1,2-dihexadecanoylglycerol + Glycerol 3-phosphate → CMP + H+ + Phosphatidylglycerophosphate (dihexadecanoyl, n-C16:0) in the cytosol. Phosphatidylglycerol synthase (n-C16:0) (EC 2.7.8.5), encoded by pgsA.
- H2O + Phosphatidylglycerophosphate (dihexadecanoyl, n-C16:0) → Phosphatidylglycerol (dihexadecanoyl, n-C16:0) + Phosphate in the cytosol. Phosphatidylglycerol phosphate phosphatase (n-C16:0) (EC 3.1.3.27), encoded by I6I17_RS11145.
- CDP-1,2-dihexadecanoylglycerol + L-Serine → CMP + H+ + Phosphatidylserine (dihexadecanoyl, n-C16:0) in the cytosol. Phosphatidylserine syntase (n-C16:0) (EC 2.7.8.8), encoded by pssA.
- H+ + Phosphatidylserine (dihexadecanoyl, n-C16:0) → CO2 + Phosphatidylethanolamine (dihexadecanoyl, n-C16:0) in the cytosol. Phosphatidylserine decarboxylase (n-C16:0) (EC 4.1.1.65), encoded by asd.
- H+ + Cis-hexadec-9-enoyl-[acyl-carrier protein] (n-C16:1) + Phosphate → Acyl carrier protein + Hexadecanoyl-phosphate (n-C16:1) in the cytosol. Acyl-(acyl carrier protein):phosphate acyltransferase (C16:1), encoded by plsX and WP_040564311.1.
- Glycerol 3-phosphate + Hexadecanoyl-phosphate (n-C16:1) → 1-hexadec-9-enoyl-sn-glycerol 3-phosphate + H+ + Phosphate in the cytosol. Acyl-phosphate:glycerol-3-phosphate acyltransferase (C16:1), encoded by plsY.
- 1-hexadec-9-enoyl-sn-glycerol 3-phosphate + Cis-hexadec-9-enoyl-[acyl-carrier protein] (n-C16:1) → Acyl carrier protein + 1,2-dihexadec-9-enoyl-sn-glycerol 3-phosphate in the cytosol. 1-hexadec-7-enoyl-sn-glycerol 3-phosphate O-acyltransferase (n-C16:1) (EC 2.3.1.51), encoded by I6I17_RS03080 or I6I17_RS04230.
- CTP + H+ + 1,2-dihexadec-9-enoyl-sn-glycerol 3-phosphate → CDP-1,2-dihexadec-9-enoylglycerol + Diphosphate in the cytosol. CDP-diacylglycerol synthetase (n-C16:1) (EC 2.7.7.41), encoded by I6I17_RS05335 or I6I17_RS00135.
- CDP-1,2-dihexadec-9-enoylglycerol + Glycerol 3-phosphate → CMP + H+ + Phosphatidylglycerophosphate (dihexadec-9-enoyl, n-C16:1) in the cytosol. Phosphatidylglycerol synthase (n-C16:1) (EC 2.7.8.5), encoded by pgsA.
- H2O + Phosphatidylglycerophosphate (dihexadec-9-enoyl, n-C16:1) → Phosphatidylglycerol (dihexadec-9-enoyl, n-C16:1) + Phosphate in the cytosol. Phosphatidylglycerol phosphate phosphatase (n-C16:1) (EC 3.1.3.27), encoded by I6I17_RS11145.
- CDP-1,2-dihexadec-9-enoylglycerol + L-Serine → CMP + H+ + Phosphatidylserine (dihexadec-9-enoyl, n-C16:1) in the cytosol. Phosphatidylserine syntase (n-C16:1) (EC 2.7.8.8), encoded by pssA.
- H+ + Phosphatidylserine (dihexadec-9-enoyl, n-C16:1) → CO2 + Phosphatidylethanolamine (dihexadec-9enoyl, n-C16:1) in the cytosol. Phosphatidylserine decarboxylase (n-C16:1) (EC 4.1.1.65), encoded by asd.
- H+ + Octadecanoyl-ACP (n-C18:0ACP) + Phosphate → Acyl carrier protein + Octadecanoyl-phosphate (n-C18:0) in the cytosol. Acyl-(acyl carrier protein):phosphate acyltransferase (C18:0), encoded by plsX and WP_040564311.1.
- Glycerol 3-phosphate + Octadecanoyl-phosphate (n-C18:0) → 1-octadecanoyl-sn-glycerol 3-phosphate + H+ + Phosphate in the cytosol. Acyl-phosphate:glycerol-3-phosphate acyltransferase (C18:0), encoded by plsY.
- 1-octadecanoyl-sn-glycerol 3-phosphate + Octadecanoyl-ACP (n-C18:0ACP) → Acyl carrier protein + 1,2-dioctadecanoyl-sn-glycerol 3-phosphate in the cytosol. 1-octadecanoyl-sn-glycerol 3-phosphate O-acyltransferase (n-C18:0) (EC 2.3.1.51), encoded by I6I17_RS03080 or I6I17_RS04230.
- CTP + H+ + 1,2-dioctadecanoyl-sn-glycerol 3-phosphate → CDP-1,2-dioctadecanoylglycerol + Diphosphate in the cytosol. CDP-diacylglycerol synthetase (n-C18:0) (EC 2.7.7.41), encoded by I6I17_RS05335 or I6I17_RS00135.
- CDP-1,2-dioctadecanoylglycerol + Glycerol 3-phosphate → CMP + H+ + Phosphatidylglycerophosphate (dioctadecanoyl, n-C18:0) in the cytosol. Phosphatidylglycerol synthase (n-C18:0) (EC 2.7.8.5), encoded by pgsA.
- H2O + Phosphatidylglycerophosphate (dioctadecanoyl, n-C18:0) → Phosphatidylglycerol (dioctadecanoyl, n-C18:0) + Phosphate in the cytosol. Phosphatidylglycerol phosphate phosphatase (n-C18:0) (EC 3.1.3.27), encoded by I6I17_RS11145.
- CDP-1,2-dioctadecanoylglycerol + L-Serine → CMP + H+ + Phosphatidylserine (dioctadecanoyl, n-C18:0) in the cytosol. Phosphatidylserine syntase (n-C18:0) (EC 2.7.8.8), encoded by pssA.
- H+ + Phosphatidylserine (dioctadecanoyl, n-C18:0) → CO2 + Phosphatidylethanolamine (dioctadecanoyl, n-C18:0) in the cytosol. Phosphatidylserine decarboxylase (n-C18:0) (EC 4.1.1.65), encoded by asd.
- H2O + 1,2-dioctadecanoyl-sn-glycerol 3-phosphate → 1,2-Diacyl-sn-glycerol (dioctadecanoyl, n-C18:0) + Phosphate in the cytosol. Phosphatidate phosphatase (n-C18:0), no gene assigned.
- 1,2-Diacyl-sn-glycerol (dioctadecanoyl, n-C18:0) + ATP → ADP + H+ + 1,2-dioctadecanoyl-sn-glycerol 3-phosphate in the cytosol. Diacylglycerol kinase (n-C18:0), encoded by I6I17_RS04160.
- H+ + Cis-octadec-11-enoyl-[acyl-carrier protein] (n-C18:1) + Phosphate → Acyl carrier protein + Octadecanoyl-phosphate (n-C18:1) in the cytosol. Acyl-(acyl carrier protein):phosphate acyltransferase (C18:1), encoded by plsX and WP_040564311.1.
- Glycerol 3-phosphate + Octadecanoyl-phosphate (n-C18:1) → 1-octadec-11-enoyl-sn-glycerol 3-phosphate + H+ + Phosphate in the cytosol. Acyl-phosphate:glycerol-3-phosphate acyltransferase (C18:1), encoded by plsY.
- 1-octadec-11-enoyl-sn-glycerol 3-phosphate + Cis-octadec-11-enoyl-[acyl-carrier protein] (n-C18:1) → Acyl carrier protein + 1,2-dioctadec-11-enoyl-sn-glycerol 3-phosphate in the cytosol. 1-octadec-7-enoyl-sn-glycerol 3-phosphate O-acyltransferase (n-C18:1) (EC 2.3.1.51), encoded by I6I17_RS03080 or I6I17_RS04230.
- CTP + H+ + 1,2-dioctadec-11-enoyl-sn-glycerol 3-phosphate → CDP-1,2-dioctadec-11-enoylglycerol + Diphosphate in the cytosol. CDP-diacylglycerol synthetase (n-C18:1) (EC 2.7.7.41), encoded by I6I17_RS05335 or I6I17_RS00135.
- CDP-1,2-dioctadec-11-enoylglycerol + Glycerol 3-phosphate → CMP + H+ + Phosphatidylglycerophosphate (dioctadec-11-enoyl, n-C18:1) in the cytosol. Phosphatidylglycerol synthase (n-C18:1) (EC 2.7.8.5), encoded by pgsA.
- H2O + Phosphatidylglycerophosphate (dioctadec-11-enoyl, n-C18:1) → Phosphatidylglycerol (dioctadec-11-enoyl, n-C18:1) + Phosphate in the cytosol. Phosphatidylglycerol phosphate phosphatase (n-C18:1) (EC 3.1.3.27), encoded by I6I17_RS11145.
- CDP-1,2-dioctadec-11-enoylglycerol + L-Serine → CMP + H+ + Phosphatidylserine (dioctadec-11-enoyl, n-C18:1) in the cytosol. Phosphatidylserine syntase (n-C18:1) (EC 2.7.8.8), encoded by pssA.
- H+ + Phosphatidylserine (dioctadec-11-enoyl, n-C18:1) → CO2 + Phosphatidylethanolamine (dioctadec-11-enoyl, n-C18:1) in the cytosol. Phosphatidylserine decarboxylase (n-C18:1) (EC 4.1.1.65), encoded by asd.
- Acetol + H+ + NADH → (R)-Propane-1,2-diol + NAD+ in the cytosol. Aldose reductase (acetol), encoded by I6I17_RS10755.
- 1,2-Diacyl-sn-glycerol (dihexadecanoyl, n-C16:0) + ATP → ADP + H+ + 1,2-dihexadecanoyl-sn-glycerol 3-phosphate in the cytosol. Diacylglycerol kinase (n-C16:0) (EC 2.7.1.107), encoded by I6I17_RS04160.
- 1,2-Diacyl-sn-glycerol (dihexadec-9-enoyl, n-C16:1) + ATP → ADP + H+ + 1,2-dihexadec-9-enoyl-sn-glycerol 3-phosphate in the cytosol. Diacylglycerol kinase (n-C16:1), encoded by I6I17_RS04160.
- 1,2-Diacyl-sn-glycerol (dioctadec-11-enoyl, n-C18:1) + ATP → ADP + H+ + 1,2-dioctadec-11-enoyl-sn-glycerol 3-phosphate in the cytosol. Diacylglycerol kinase (n-C18:1), encoded by I6I17_RS04160.
- H2O + Phosphatidylglycerophosphate (didodecanoyl, n-C12:0) → Phosphatidylglycerol (didodecanoyl, n-C12:0) + Phosphate in the periplasm. Phosphatidylglycerol phosphate phosphatase (periplasm, n-C14:0) (EC 3.1.3.27), encoded by I6I17_RS11145.
- 2 Phosphatidylglycerol (didodecanoyl, n-C12:0) ⇌ Cardiolipin (tetradodecanoyl, n-C12:0) + Glycerol in the periplasm. Cardiolipin synthase (periplasmic, n-C12:0), encoded by I6I17_RS09075 or cls.
- Cardiolipin (tetradodecanoyl, n-C12:0) + H2O → H+ + 1,2-didodecanoyl-sn-glycerol 3-phosphate + Phosphatidylglycerol (didodecanoyl, n-C12:0) in the periplasm. Cardiolipin hydrolase (periplasm, n-C12:0), no gene assigned.
- H2O + 1,2-didodecanoyl-sn-glycerol 3-phosphate → 1-dodecanoyl-sn-glycerol 3-phosphate + Dodecanoate (n-C12:0) + H+ in the periplasm. Phospholipase A2 (phosphatidate, n-C12:0) (periplasm) (EC 3.1.1.4), encoded by WP_003784766.1.
- 1-dodecanoyl-sn-glycerol 3-phosphate + H2O → Dodecanoate (n-C12:0) + Glycerol 3-phosphate + H+ in the periplasm. Lysophospholipase L1 (2-acylglycerophosphotidate, n-C12:0) (periplasm) (EC 3.1.1.5), encoded by I6I17_RS04900.
- H2O + Phosphatidylglycerol (didodecanoyl, n-C12:0) → 2-Acyl-sn-glycero-3-phosphoglycerol (n-C12:0) + Dodecanoate (n-C12:0) + H+ in the periplasm. Phospholipase A1 (phosphatidylglycerol, n-C12:0) (periplasm), encoded by WP_003784766.1.
- H2O + Phosphatidylglycerol (didodecanoyl, n-C12:0) → 1-Acyl-sn-glycero-3-phosphoglycerol (n-C12:0) + Dodecanoate (n-C12:0) + H+ in the periplasm. Phospholipase A2 (phosphatidylglycerol, n-C12:0) (periplasm), encoded by WP_003784766.1.
- 1-Acyl-sn-glycero-3-phosphoglycerol (n-C12:0) + H2O → Dodecanoate (n-C12:0) + Glycerophosphoglycerol + H+ in the periplasm. Lysophospholipase L1 (2-acylglycerophosphoglycerol, n-C12:0) (periplasm), encoded by I6I17_RS04900.
- Glycerophosphoglycerol + H2O → Glycerol + Glycerol 3-phosphate + H+ in the periplasm. Glycerophosphodiester phosphodiesterase (Glycerophosphoglycerol) (EC 3.1.4.46), no gene assigned.
- 2 Phosphatidylglycerol (ditetradecanoyl, n-C14:0) ⇌ Cardiolipin (tetratetradecanoyl, n-C14:0) + Glycerol in the periplasm. Cardiolipin synthase (periplasmic, n-C14:0), encoded by I6I17_RS09075 or cls.
- Cardiolipin (tetratetradecanoyl, n-C14:0) + H2O → H+ + 1,2-ditetradecanoyl-sn-glycerol 3-phosphate + Phosphatidylglycerol (ditetradecanoyl, n-C14:0) in the periplasm. Cardiolipin hydrolase (periplasm, n-C14:0), no gene assigned.
- H2O + 1,2-ditetradecanoyl-sn-glycerol 3-phosphate → 1-tetradecanoyl-sn-glycerol 3-phosphate + H+ + Tetradecanoate (n-C14:0) in the periplasm. Phospholipase A2 (phosphatidate, n-C14:0) (periplasm) (EC 3.1.1.4), encoded by WP_003784766.1.
- 1-tetradecanoyl-sn-glycerol 3-phosphate + H2O → Glycerol 3-phosphate + H+ + Tetradecanoate (n-C14:0) in the periplasm. Lysophospholipase L1 (2-acylglycerophosphotidate, n-C14:0) (periplasm) (EC 3.1.1.5), encoded by I6I17_RS04900.
- H2O + Phosphatidylglycerol (ditetradecanoyl, n-C14:0) → 2-Acyl-sn-glycero-3-phosphoglycerol (n-C14:0) + H+ + Tetradecanoate (n-C14:0) in the periplasm. Phospholipase A1 (phosphatidylglycerol, n-C14:0) (periplasm), encoded by WP_003784766.1.
- H2O + Phosphatidylglycerol (ditetradecanoyl, n-C14:0) → 1-Acyl-sn-glycero-3-phosphoglycerol (n-C14:0) + H+ + Tetradecanoate (n-C14:0) in the periplasm. Phospholipase A2 (phosphatidylglycerol, n-C14:0) (periplasm), encoded by WP_003784766.1.
- 1-Acyl-sn-glycero-3-phosphoglycerol (n-C14:0) + H2O → Glycerophosphoglycerol + H+ + Tetradecanoate (n-C14:0) in the periplasm. Lysophospholipase L1 (2-acylglycerophosphoglycerol, n-C14:0) (periplasm), encoded by I6I17_RS04900.
- 2 Phosphatidylglycerol (ditetradec-7-enoyl, n-C14:1) ⇌ Cardiolipin (tetratetradec-7-enoyl, n-C14:1) + Glycerol in the periplasm. Cardiolipin synthase (periplasmic, n-C14:1), encoded by I6I17_RS09075 or cls.
- Cardiolipin (tetratetradec-7-enoyl, n-C14:1) + H2O → H+ + 1,2-ditetradec-7-enoyl-sn-glycerol 3-phosphate + Phosphatidylglycerol (ditetradec-7-enoyl, n-C14:1) in the periplasm. Cardiolipin hydrolase (periplasm, n-C14:1), no gene assigned.
- H2O + 1,2-ditetradec-7-enoyl-sn-glycerol 3-phosphate → 1-tetradec-7-enoyl-sn-glycerol 3-phosphate + H+ + Tetradecenoate (n-C14:1) in the periplasm. Phospholipase A2 (phosphatidate, n-C14:1) (periplasm) (EC 3.1.1.4), encoded by WP_003784766.1.
- 1-tetradec-7-enoyl-sn-glycerol 3-phosphate + H2O → Glycerol 3-phosphate + H+ + Tetradecenoate (n-C14:1) in the periplasm. Lysophospholipase L1 (2-acylglycerophosphotidate, n-C14:1) (periplasm) (EC 3.1.1.5), encoded by I6I17_RS04900.
- H2O + Phosphatidylglycerol (ditetradec-7-enoyl, n-C14:1) → 2-Acyl-sn-glycero-3-phosphoglycerol (n-C14:1) + H+ + Tetradecenoate (n-C14:1) in the periplasm. Phospholipase A1 (phosphatidylglycerol, n-C14:1) (periplasm), encoded by WP_003784766.1.
- H2O + Phosphatidylglycerol (ditetradec-7-enoyl, n-C14:1) → 1-Acyl-sn-glycero-3-phosphoglycerol (n-C14:1) + H+ + Tetradecenoate (n-C14:1) in the periplasm. Phospholipase A2 (phosphatidylglycerol, n-C14:1) (periplasm), encoded by WP_003784766.1.
- 1-Acyl-sn-glycero-3-phosphoglycerol (n-C14:1) + H2O → Glycerophosphoglycerol + H+ + Tetradecenoate (n-C14:1) in the periplasm. Lysophospholipase L1 (2-acylglycerophosphoglycerol, n-C14:1) (periplasm), encoded by I6I17_RS04900.
- 2 Phosphatidylglycerol (dihexadecanoyl, n-C16:0) ⇌ Cardiolipin (tetrahexadecanoyl, n-C16:0) + Glycerol in the periplasm. Cardiolipin synthase (periplasmic, n-C16:0), encoded by I6I17_RS09075 or cls.
- Cardiolipin (tetrahexadecanoyl, n-C16:0) + H2O → H+ + 1,2-dihexadecanoyl-sn-glycerol 3-phosphate + Phosphatidylglycerol (dihexadecanoyl, n-C16:0) in the periplasm. Cardiolipin hydrolase (periplasm, n-C16:0), no gene assigned.
- H2O + 1,2-dihexadecanoyl-sn-glycerol 3-phosphate → 1-hexadecanoyl-sn-glycerol 3-phosphate + H+ + Hexadecanoate (n-C16:0) in the periplasm. Phospholipase A2 (phosphatidate, n-C16:0) (periplasm) (EC 3.1.1.4), encoded by WP_003784766.1.
- 1-hexadecanoyl-sn-glycerol 3-phosphate + H2O → Glycerol 3-phosphate + H+ + Hexadecanoate (n-C16:0) in the periplasm. Lysophospholipase L1 (2-acylglycerophosphotidate, n-C16:0) (periplasm) (EC 3.1.1.5), encoded by I6I17_RS04900.
- H2O + Phosphatidylglycerol (dihexadecanoyl, n-C16:0) → 2-Acyl-sn-glycero-3-phosphoglycerol (n-C16:0) + H+ + Hexadecanoate (n-C16:0) in the periplasm. Phospholipase A1 (phosphatidylglycerol, n-C16:0) (periplasm), encoded by WP_003784766.1.
- H2O + Phosphatidylglycerol (dihexadecanoyl, n-C16:0) → 1-Acyl-sn-glycero-3-phosphoglycerol (n-C16:0) + H+ + Hexadecanoate (n-C16:0) in the periplasm. Phospholipase A2 (phosphatidylglycerol, n-C16:0) (periplasm), encoded by WP_003784766.1.
- 1-Acyl-sn-glycero-3-phosphoglycerol (n-C16:0) + H2O → Glycerophosphoglycerol + H+ + Hexadecanoate (n-C16:0) in the periplasm. Lysophospholipase L1 (2-acylglycerophosphoglycerol, n-C16:0) (periplasm), encoded by I6I17_RS04900.
- 2 Phosphatidylglycerol (dihexadec-9-enoyl, n-C16:1) ⇌ Cardiolipin (tetrahexadec-9-enoyl, n-C16:1) + Glycerol in the periplasm. Cardiolipin synthase (periplasmic, n-C16:1), encoded by I6I17_RS09075 or cls.
- Cardiolipin (tetrahexadec-9-enoyl, n-C16:1) + H2O → H+ + 1,2-dihexadec-9-enoyl-sn-glycerol 3-phosphate + Phosphatidylglycerol (dihexadec-9-enoyl, n-C16:1) in the periplasm. Cardiolipin hydrolase (periplasm, n-C16:1), no gene assigned.
- H2O + 1,2-dihexadec-9-enoyl-sn-glycerol 3-phosphate → 1,2-Diacyl-sn-glycerol (dihexadec-9-enoyl, n-C16:1) + Phosphate in the periplasm. Phosphatidate phosphatase (periplasmic, n-C16:1), no gene assigned.
- H2O + 1,2-dihexadec-9-enoyl-sn-glycerol 3-phosphate → 1-hexadec-9-enoyl-sn-glycerol 3-phosphate + H+ + Hexadecenoate (n-C16:1) in the periplasm. Phospholipase A2 (phosphatidate, n-C16:1) (periplasm), encoded by WP_003784766.1.
- 1-hexadec-9-enoyl-sn-glycerol 3-phosphate + H2O → Glycerol 3-phosphate + H+ + Hexadecenoate (n-C16:1) in the periplasm. Lysophospholipase L1 (2-acylglycerophosphotidate, n-C16:1) (periplasm), encoded by I6I17_RS04900.
- H2O + Phosphatidylglycerol (dihexadec-9-enoyl, n-C16:1) → 2-Acyl-sn-glycero-3-phosphoglycerol (n-C16:1) + H+ + Hexadecenoate (n-C16:1) in the periplasm. Phospholipase A1 (phosphatidylglycerol, n-C16:1) (periplasm), encoded by WP_003784766.1.
- H2O + Phosphatidylglycerol (dihexadec-9-enoyl, n-C16:1) → 1-Acyl-sn-glycero-3-phosphoglycerol (n-C16:1) + H+ + Hexadecenoate (n-C16:1) in the periplasm. Phospholipase A2 (phosphatidylglycerol, n-C16:1) (periplasm), encoded by WP_003784766.1.
- 1-Acyl-sn-glycero-3-phosphoglycerol (n-C16:1) + H2O → Glycerophosphoglycerol + H+ + Hexadecenoate (n-C16:1) in the periplasm. Lysophospholipase L1 (2-acylglycerophosphoglycerol, n-C16:1) (periplasm), encoded by I6I17_RS04900.
- 2 Phosphatidylglycerol (dioctadecanoyl, n-C18:0) ⇌ Cardiolipin (tetraoctadecanoyl, n-C18:0) + Glycerol in the periplasm. Cardiolipin synthase (periplasmic, n-C18:0), encoded by I6I17_RS09075 or cls.
- Cardiolipin (tetraoctadecanoyl, n-C18:0) + H2O → H+ + 1,2-dioctadecanoyl-sn-glycerol 3-phosphate + Phosphatidylglycerol (dioctadecanoyl, n-C18:0) in the periplasm. Cardiolipin hydrolase (periplasm, n-C18:0), no gene assigned.
- H2O + 1,2-dioctadecanoyl-sn-glycerol 3-phosphate → 1-octadecanoyl-sn-glycerol 3-phosphate + H+ + Octadecanoate (n-C18:0) in the periplasm. Phospholipase A2 (phosphatidate, n-C18:0) (periplasm) (EC 3.1.1.4), encoded by WP_003784766.1.
- 1-octadecanoyl-sn-glycerol 3-phosphate + H2O → Glycerol 3-phosphate + H+ + Octadecanoate (n-C18:0) in the periplasm. Lysophospholipase L1 (2-acylglycerophosphotidate, n-C18:0) (periplasm) (EC 3.1.1.5), encoded by I6I17_RS04900.
- H2O + Phosphatidylglycerol (dioctadecanoyl, n-C18:0) → 2-Acyl-sn-glycero-3-phosphoglycerol (n-C18:0) + H+ + Octadecanoate (n-C18:0) in the periplasm. Phospholipase A1 (phosphatidylglycerol, n-C18:0) (periplasm), encoded by WP_003784766.1.
- H2O + Phosphatidylglycerol (dioctadecanoyl, n-C18:0) → 1-Acyl-sn-glycero-3-phosphoglycerol (n-C18:0) + H+ + Octadecanoate (n-C18:0) in the periplasm. Phospholipase A2 (phosphatidylglycerol, n-C18:0) (periplasm), encoded by WP_003784766.1.
- 1-Acyl-sn-glycero-3-phosphoglycerol (n-C18:0) + H2O → Glycerophosphoglycerol + H+ + Octadecanoate (n-C18:0) in the periplasm. Lysophospholipase L1 (2-acylglycerophosphoglycerol, n-C18:0) (periplasm), encoded by I6I17_RS04900.
- 2 Phosphatidylglycerol (dioctadec-11-enoyl, n-C18:1) ⇌ Cardiolipin (tetraoctadec-11-enoyl, n-C18:1) + Glycerol in the periplasm. Cardiolipin synthase (periplasmic, n-C18:1), encoded by I6I17_RS09075 or cls.
- Cardiolipin (tetraoctadec-11-enoyl, n-C18:1) + H2O → H+ + 1,2-dioctadec-11-enoyl-sn-glycerol 3-phosphate + Phosphatidylglycerol (dioctadec-11-enoyl, n-C18:1) in the periplasm. Cardiolipin hydrolase (periplasm, n-C18:1), no gene assigned.
- H2O + 1,2-dioctadec-11-enoyl-sn-glycerol 3-phosphate → 1-octadec-11-enoyl-sn-glycerol 3-phosphate + H+ + Octadecenoate (n-C18:1) in the periplasm. Phospholipase A2 (phosphatidate, n-C18:1) (periplasm), encoded by WP_003784766.1.
- 1-octadec-11-enoyl-sn-glycerol 3-phosphate + H2O → Glycerol 3-phosphate + H+ + Octadecenoate (n-C18:1) in the periplasm. Lysophospholipase L1 (2-acylglycerophosphotidate, n-C18:1) (periplasm), encoded by I6I17_RS04900.
- H2O + Phosphatidylglycerol (dioctadec-11-enoyl, n-C18:1) → 2-Acyl-sn-glycero-3-phosphoglycerol (n-C18:1) + H+ + Octadecenoate (n-C18:1) in the periplasm. Phospholipase A1 (phosphatidylglycerol, n-C18:1) (periplasm), encoded by WP_003784766.1.
- H2O + Phosphatidylglycerol (dioctadec-11-enoyl, n-C18:1) → 1-Acyl-sn-glycero-3-phosphoglycerol (n-C18:1) + H+ + Octadecenoate (n-C18:1) in the periplasm. Phospholipase A2 (phosphatidylglycerol, n-C18:1) (periplasm), encoded by WP_003784766.1.
- 1-Acyl-sn-glycero-3-phosphoglycerol (n-C18:1) + H2O → Glycerophosphoglycerol + H+ + Octadecenoate (n-C18:1) in the periplasm. Lysophospholipase L1 (2-acylglycerophosphoglycerol, n-C18:1) (periplasm), encoded by I6I17_RS04900.
- H2O + Phosphatidylglycerophosphate (ditetradecanoyl, n-C14:0) → Phosphatidylglycerol (ditetradecanoyl, n-C14:0) + Phosphate in the periplasm. Phosphatidylglycerol phosphate phosphatase (periplasm, n-C14:0), encoded by I6I17_RS11145.
- H2O + Phosphatidylglycerophosphate (ditetradec-7-enoyl, n-C14:1) → Phosphatidylglycerol (ditetradec-7-enoyl, n-C14:1) + Phosphate in the periplasm. Phosphatidylglycerol phosphate phosphatase (periplasm, n-C14:1), encoded by I6I17_RS11145.
- H2O + Phosphatidylglycerophosphate (dihexadecanoyl, n-C16:0) → Phosphatidylglycerol (dihexadecanoyl, n-C16:0) + Phosphate in the periplasm. Phosphatidylglycerol phosphate phosphatase (periplasm, n-C16:0) (EC 3.1.3.27), encoded by I6I17_RS11145.
- H2O + Phosphatidylglycerophosphate (dihexadec-9-enoyl, n-C16:1) → Phosphatidylglycerol (dihexadec-9-enoyl, n-C16:1) + Phosphate in the periplasm. Phosphatidylglycerol phosphate phosphatase (periplasm, n-C16:1) (EC 3.1.3.27), encoded by I6I17_RS11145.
- H2O + Phosphatidylglycerophosphate (dioctadecanoyl, n-C18:0) → Phosphatidylglycerol (dioctadecanoyl, n-C18:0) + Phosphate in the periplasm. Phosphatidylglycerol phosphate phosphatase (periplasm, n-C18:0) (EC 3.1.3.27), encoded by I6I17_RS11145.
- H2O + Phosphatidylglycerophosphate (dioctadec-11-enoyl, n-C18:1) → Phosphatidylglycerol (dioctadec-11-enoyl, n-C18:1) + Phosphate in the periplasm. Phosphatidylglycerol phosphate phosphatase (periplasm, n-C18:1) (EC 3.1.3.27), encoded by I6I17_RS11145.
- H2O + Phosphatidylethanolamine (didodecanoyl, n-C12:0) → 2-Acyl-sn-glycero-3-phosphoethanolamine (n-C12:0) + Dodecanoate (n-C12:0) + H+ in the periplasm. Phospholipase A1 (phosphatidylethanolamine, n-C12:0) (periplasm), encoded by WP_003784766.1.
- H2O + Phosphatidylethanolamine (ditetradecanoyl, n-C14:0) → 2-Acyl-sn-glycero-3-phosphoethanolamine (n-C14:0) + H+ + Tetradecanoate (n-C14:0) in the periplasm. Phospholipase A1 (phosphatidylethanolamine, n-C14:0) (periplasm), encoded by WP_003784766.1.
- H2O + Phosphatidylethanolamine (ditetradec-7-enoyl, n-C14:1) → 2-Acyl-sn-glycero-3-phosphoethanolamine (n-C14:1) + H+ + Tetradecenoate (n-C14:1) in the periplasm. Phospholipase A1 (phosphatidylethanolamine, n-C14:1) (periplasm), encoded by WP_003784766.1.
- H2O + Phosphatidylethanolamine (dihexadecanoyl, n-C16:0) → 2-Acyl-sn-glycero-3-phosphoethanolamine (n-C16:0) + H+ + Hexadecanoate (n-C16:0) in the periplasm. Phospholipase A1 (phosphatidylethanolamine, n-C16:0) (periplasm) (EC 3.1.1.32), encoded by WP_003784766.1.
- H2O + Phosphatidylethanolamine (dihexadec-9enoyl, n-C16:1) → 2-Acyl-sn-glycero-3-phosphoethanolamine (n-C16:1) + H+ + Hexadecenoate (n-C16:1) in the periplasm. Phospholipase A1 (phosphatidylethanolamine, n-C16:1) (periplasm), encoded by WP_003784766.1.
- H2O + Phosphatidylethanolamine (dioctadecanoyl, n-C18:0) → 2-Acyl-sn-glycero-3-phosphoethanolamine (n-C18:0) + H+ + Octadecanoate (n-C18:0) in the periplasm. Phospholipase A1 (phosphatidylethanolamine, n-C18:0) (periplasm) (EC 3.1.1.32), encoded by WP_003784766.1.
- H2O + Phosphatidylethanolamine (dioctadec-11-enoyl, n-C18:1) → 2-Acyl-sn-glycero-3-phosphoethanolamine (n-C18:1) + H+ + Octadecenoate (n-C18:1) in the periplasm. Phospholipase A1 (phosphatidylethanolamine, n-C18:1) (periplasm), encoded by WP_003784766.1.
- H2O + Phosphatidylethanolamine (didodecanoyl, n-C12:0) → 1-Acyl-sn-glycero-3-phosphoethanolamine (n-C12:0) + Dodecanoate (n-C12:0) + H+ in the periplasm. Phospholipase A2 (phosphatidylethanolamine, n-C12:0) (periplasm), encoded by WP_003784766.1.
- 1-Acyl-sn-glycero-3-phosphoethanolamine (n-C12:0) + H2O → Dodecanoate (n-C12:0) + Sn-Glycero-3-phosphoethanolamine + H+ in the periplasm. Lysophospholipase L1 (2-acylglycerophosphoethanolamine, n-C12:0) (periplasm), encoded by I6I17_RS04900.
- H2O + Phosphatidylethanolamine (ditetradecanoyl, n-C14:0) → 1-Acyl-sn-glycero-3-phosphoethanolamine (n-C14:0) + H+ + Tetradecanoate (n-C14:0) in the periplasm. Phospholipase A2 (phosphatidylethanolamine, n-C14:0) (periplasm), encoded by WP_003784766.1.
- 1-Acyl-sn-glycero-3-phosphoethanolamine (n-C14:0) + H2O → Sn-Glycero-3-phosphoethanolamine + H+ + Tetradecanoate (n-C14:0) in the periplasm. Lysophospholipase L1 (2-acylglycerophosphoethanolamine, n-C14:0) (periplasm), encoded by I6I17_RS04900.
- H2O + Phosphatidylethanolamine (ditetradec-7-enoyl, n-C14:1) → 1-Acyl-sn-glycero-3-phosphoethanolamine (n-C14:1) + H+ + Tetradecenoate (n-C14:1) in the periplasm. Phospholipase A2 (phosphatidylethanolamine, n-C14:1) (periplasm), encoded by WP_003784766.1.
- 1-Acyl-sn-glycero-3-phosphoethanolamine (n-C14:1) + H2O → Sn-Glycero-3-phosphoethanolamine + H+ + Tetradecenoate (n-C14:1) in the periplasm. Lysophospholipase L1 (2-acylglycerophosphoethanolamine, n-C14:1) (periplasm), encoded by I6I17_RS04900.
- H2O + Phosphatidylethanolamine (dihexadecanoyl, n-C16:0) → 1-Acyl-sn-glycero-3-phosphoethanolamine (n-C16:0) + H+ + Hexadecanoate (n-C16:0) in the periplasm. Phospholipase A2 (phosphatidylethanolamine, n-C16:0) (periplasm), encoded by WP_003784766.1.
- 1-Acyl-sn-glycero-3-phosphoethanolamine (n-C16:0) + H2O → Sn-Glycero-3-phosphoethanolamine + H+ + Hexadecanoate (n-C16:0) in the periplasm. Lysophospholipase L1 (2-acylglycerophosphoethanolamine, n-C16:0) (periplasm), encoded by I6I17_RS04900.
- H2O + Phosphatidylethanolamine (dihexadec-9enoyl, n-C16:1) → 1-Acyl-sn-glycero-3-phosphoethanolamine (n-C16:1) + H+ + Hexadecenoate (n-C16:1) in the periplasm. Phospholipase A2 (phosphatidylethanolamine, n-C16:1) (periplasm), encoded by WP_003784766.1.
- 1-Acyl-sn-glycero-3-phosphoethanolamine (n-C16:1) + H2O → Sn-Glycero-3-phosphoethanolamine + H+ + Hexadecenoate (n-C16:1) in the periplasm. Lysophospholipase L1 (2-acylglycerophosphoethanolamine, n-C16:1) (periplasm), encoded by I6I17_RS04900.
- H2O + Phosphatidylethanolamine (dioctadecanoyl, n-C18:0) → 1-Acyl-sn-glycero-3-phosphoethanolamine (n-C18:0) + H+ + Octadecanoate (n-C18:0) in the periplasm. Phospholipase A2 (phosphatidylethanolamine, n-C18:0) (periplasm), encoded by WP_003784766.1.
- 1-Acyl-sn-glycero-3-phosphoethanolamine (n-C18:0) + H2O → Sn-Glycero-3-phosphoethanolamine + H+ + Octadecanoate (n-C18:0) in the periplasm. Lysophospholipase L1 (2-acylglycerophosphoethanolamine, n-C18:0) (periplasm), encoded by I6I17_RS04900.
- H2O + Phosphatidylethanolamine (dioctadec-11-enoyl, n-C18:1) → 1-Acyl-sn-glycero-3-phosphoethanolamine (n-C18:1) + H+ + Octadecenoate (n-C18:1) in the periplasm. Phospholipase A2 (phosphatidylethanolamine, n-C18:1) (periplasm), encoded by WP_003784766.1.
- 1-Acyl-sn-glycero-3-phosphoethanolamine (n-C18:1) + H2O → Sn-Glycero-3-phosphoethanolamine + H+ + Octadecenoate (n-C18:1) in the periplasm. Lysophospholipase L1 (2-acylglycerophosphoethanolamine, n-C18:1) (periplasm), encoded by I6I17_RS04900.
- 5 H+ + 3 NADH + Sulfite → 3 H2O + Hydrogen sulfide + 3 NAD+ in the cytosol. Sulfite reductase, no gene assigned.
- Glycerol 3-phosphate + NAD+ ⇌ Dihydroxyacetone phosphate + H+ + NADH in the cytosol. Glycerol-3-phosphate dehydrogenase (NAD) (EC 1.1.1.94), encoded by I6I17_RS10880.
- Dihydroxyacetone phosphate + H+ + NADPH → Glycerol 3-phosphate + NADP+ in the cytosol. Glycerol-3-phosphate dehydrogenase (NADP) (EC 1.1.1.94), encoded by I6I17_RS10880.

Genes: I6I17_RS05340, I6I17_RS04655, plsX, WP_040564311.1, I6I17_RS03080, I6I17_RS04230, I6I17_RS10755, plsY, I6I17_RS09075, cls, I6I17_RS04160, I6I17_RS05335, I6I17_RS00135, I6I17_RS10880, I6I17_RS04900, I6I17_RS11145, pgsA, WP_003784766.1, asd, pssA